A KEGG organism pathway
Organism: Rhodococcus pyridinivorans TG9 (Prokaryotes > Bacteria > Actinomycetota > Rhodococcus)
Derived from the reference map by orthology, which does not show that the pathway is active here.

Reactions:
- L-Tyrosine => L-Tyrosyl-tRNA(Tyr). ATP + L-Tyrosine + tRNA(Tyr) <=> AMP + Diphosphate + L-Tyrosyl-tRNA(Tyr) (R02918, EC 6.1.1.1). Catalysed by tyrosyl-tRNA synthetase: CEJ39_15480.
- L-Alanine => L-Alanyl-tRNA. ATP + L-Alanine + tRNA(Ala) <=> AMP + Diphosphate + L-Alanyl-tRNA (R03038, EC 6.1.1.7). Catalysed by alanyl-tRNA synthetase: CEJ39_12970.
- L-Arginine => L-Arginyl-tRNA(Arg). ATP + L-Arginine + tRNA(Arg) <=> AMP + Diphosphate + L-Arginyl-tRNA(Arg) (R03646, EC 6.1.1.19). Catalysed by arginyl-tRNA synthetase: CEJ39_10475.
- L-Asparaginyl-tRNA(Asn) => L-Aspartyl-tRNA(Asn). L-Asparaginyl-tRNA(Asn) + L-Glutamate + Orthophosphate + ADP <=> L-Aspartyl-tRNA(Asn) + L-Glutamine + ATP + H2O (R04212, EC 6.3.5.6). Catalysed by aspartyl-tRNA(Asn)/glutamyl-tRNA(Gln) amidotransferase subunit A: CEJ39_04175, CEJ39_19505, CEJ39_05425, CEJ39_09960, CEJ39_17725; aspartyl-tRNA(Asn)/glutamyl-tRNA(Gln) amidotransferase subunit B: CEJ39_17685; aspartyl-tRNA(Asn)/glutamyl-tRNA(Gln) amidotransferase subunit C: CEJ39_17730.
- L-Cysteine => L-Cysteinyl-tRNA(Cys). ATP + L-Cysteine + tRNA(Cys) <=> AMP + Diphosphate + L-Cysteinyl-tRNA(Cys) (R03650, EC 6.1.1.16). Catalysed by cysteinyl-tRNA synthetase: CEJ39_05230.
- Glutaminyl-tRNA => L-Glutamyl-tRNA(Gln). Glutaminyl-tRNA + L-Glutamate + Orthophosphate + ADP <=> L-Glutamyl-tRNA(Gln) + L-Glutamine + ATP + H2O (R03905, EC 6.3.5.7). Catalysed by aspartyl-tRNA(Asn)/glutamyl-tRNA(Gln) amidotransferase subunit A: CEJ39_04175, CEJ39_19505, CEJ39_05425, CEJ39_09960, CEJ39_17725; aspartyl-tRNA(Asn)/glutamyl-tRNA(Gln) amidotransferase subunit B: CEJ39_17685; aspartyl-tRNA(Asn)/glutamyl-tRNA(Gln) amidotransferase subunit C: CEJ39_17730.
- Glycine => Glycyl-tRNA(Gly). ATP + Glycine + tRNA(Gly) <=> AMP + Diphosphate + Glycyl-tRNA(Gly) (R03654, EC 6.1.1.14). Catalysed by glycyl-tRNA synthetase: CEJ39_17280.
- L-Histidine => L-Histidyl-tRNA(His). ATP + L-Histidine + tRNA(His) <=> AMP + Diphosphate + L-Histidyl-tRNA(His) (R03655, EC 6.1.1.21). Catalysed by histidyl-tRNA synthetase: CEJ39_12855.
- L-Isoleucine => L-Isoleucyl-tRNA(Ile). ATP + L-Isoleucine + tRNA(Ile) <=> AMP + Diphosphate + L-Isoleucyl-tRNA(Ile) (R03656, EC 6.1.1.5). Catalysed by isoleucyl-tRNA synthetase: CEJ39_16350.
- L-Leucine => L-Leucyl-tRNA. ATP + L-Leucine + tRNA(Leu) <=> AMP + Diphosphate + L-Leucyl-tRNA (R03657, EC 6.1.1.4). Catalysed by leucyl-tRNA synthetase: CEJ39_02775.
- L-Lysine => L-Lysyl-tRNA. ATP + L-Lysine + tRNA(Lys) <=> AMP + Diphosphate + L-Lysyl-tRNA (R03658, EC 6.1.1.6). Catalysed by lysyl-tRNA synthetase, class II: CEJ39_03320, lysS (CEJ39_05110).
- L-Methionine => L-Methionyl-tRNA. ATP + L-Methionine + tRNA(Met) <=> AMP + Diphosphate + L-Methionyl-tRNA (R03659, EC 6.1.1.10). Catalysed by methionyl-tRNA synthetase: CEJ39_07945.
- L-Methionyl-tRNA + 10-Formyltetrahydrofolate <=> Tetrahydrofolate + N-Formylmethionyl-tRNA (R03940, EC 2.1.2.9). Catalysed by methionyl-tRNA formyltransferase: CEJ39_13130.
- L-Phenylalanine => L-Phenylalanyl-tRNA(Phe). ATP + L-Phenylalanine + tRNA(Phe) <=> AMP + Diphosphate + L-Phenylalanyl-tRNA(Phe) (R03660, EC 6.1.1.20). Catalysed by phenylalanyl-tRNA synthetase alpha chain: CEJ39_15560; phenylalanyl-tRNA synthetase beta chain: CEJ39_15555.
- L-Proline => L-Prolyl-tRNA(Pro). ATP + L-Proline + tRNA(Pro) <=> AMP + Diphosphate + L-Prolyl-tRNA(Pro) (R03661, EC 6.1.1.15). Catalysed by prolyl-tRNA synthetase: CEJ39_12005.
- L-Serine => L-Seryl-tRNA(Ser). ATP + L-Serine + tRNA(Ser) <=> AMP + Diphosphate + L-Seryl-tRNA(Ser) (R03662, EC 6.1.1.11). Catalysed by seryl-tRNA synthetase: CEJ39_03755.
- L-Threonine => L-Threonyl-tRNA(Thr). ATP + L-Threonine + tRNA(Thr) <=> AMP + Diphosphate + L-Threonyl-tRNA(Thr) (R03663, EC 6.1.1.3). Catalysed by threonyl-tRNA synthetase: CEJ39_12735.
- L-Tryptophan => L-Tryptophanyl-tRNA(Trp). ATP + L-Tryptophan + tRNA(Trp) <=> AMP + Diphosphate + L-Tryptophanyl-tRNA(Trp) (R03664, EC 6.1.1.2). Catalysed by tryptophanyl-tRNA synthetase: trpS (CEJ39_18950).
- L-Valine => L-Valyl-tRNA(Val). ATP + L-Valine + tRNA(Val) <=> AMP + Diphosphate + L-Valyl-tRNA(Val) (R03665, EC 6.1.1.9). Catalysed by valyl-tRNA synthetase: CEJ39_11365.
- L-Aspartate => L-Aspartyl-tRNA(Asp). tRNA(Asp) + L-Aspartate + ATP <=> L-Aspartyl-tRNA(Asp) + Diphosphate + AMP (R05577, EC 6.1.1.12). Catalysed by aspartyl-tRNA synthetase: CEJ39_12945.
- L-Glutamate => L-Glutamyl-tRNA(Glu). tRNA(Glu) + L-Glutamate + ATP <=> L-Glutamyl-tRNA(Glu) + Diphosphate + AMP (R05578, EC 6.1.1.17). Catalysed by glutamyl-tRNA synthetase: CEJ39_04320, CEJ39_17615.
- L-Serine => L-Seryl-tRNA(Sec). ATP + L-Serine + tRNA(Sec) <=> AMP + Diphosphate + L-Seryl-tRNA(Sec) (R08218, EC 6.1.1.11). Catalysed by seryl-tRNA synthetase: CEJ39_03755.
- L-Seryl-tRNA(Sec) => L-Selenocysteinyl-tRNA(Sec). L-Seryl-tRNA(Sec) + Selenophosphoric acid <=> L-Selenocysteinyl-tRNA(Sec) + Orthophosphate (R08219, EC 2.9.1.1). Catalysed by L-seryl-tRNA(Ser) seleniumtransferase: CEJ39_10990.

Other genes on the map:
- CEJ39_03020: tRNA-Ala [K14218]
- CEJ39_18110: tRNA-Ala [K14218]
- CEJ39_07855: tRNA-Ala [K14218]
- CEJ39_18105: tRNA-Ala [K14218]
- CEJ39_11005: tRNA-Arg [K14219]
- CEJ39_04115: tRNA-Arg [K14219]
- CEJ39_07495: tRNA-Arg [K14219]
- CEJ39_10460: tRNA-Arg [K14219]
- CEJ39_17250: tRNA-Asn [K14220]
- CEJ39_06500: tRNA-Asp [K14221]
- CEJ39_06510: tRNA-Asp [K14221]
- CEJ39_12715: tRNA-Cys [K14222]
- CEJ39_17610: tRNA-Gln [K14223]
- CEJ39_08120: tRNA-Gln [K14223]
- CEJ39_17600: tRNA-Glu [K14224]
- CEJ39_06495: tRNA-Glu [K14224]
- CEJ39_17605: tRNA-Glu [K14224]
- CEJ39_12705: tRNA-Gly [K14225]
- CEJ39_11170: tRNA-Gly [K14225]
- CEJ39_22205: tRNA-Gly [K14225]
- CEJ39_12720: tRNA-Gly [K14225]
- CEJ39_10880: tRNA-His [K14226]
- CEJ39_03015: tRNA-Ile [K14227]
- CEJ39_08205: tRNA-Leu [K14228]
- CEJ39_15785: tRNA-Leu [K14228]
- CEJ39_13580: tRNA-Leu [K14228]
- CEJ39_10800: tRNA-Leu [K14228]
- CEJ39_13585: tRNA-Leu [K14228]
- CEJ39_03150: tRNA-Leu [K14228]
- CEJ39_10865: tRNA-Lys [K14229]
- CEJ39_06485: tRNA-Lys [K14229]
- CEJ39_17245: tRNA-Met [K14230]
- CEJ39_00710: tRNA-Met [K14230]
- CEJ39_18200: tRNA-Met [K14230]
- CEJ39_20015: tRNA-Met [K14230]
- CEJ39_06505: tRNA-Phe [K14231]
- CEJ39_04770: tRNA-Pro [K14232]
- CEJ39_15375: tRNA-Pro [K14232]
- CEJ39_11175: tRNA-Pro [K14232]
- CEJ39_04360: tRNA-Ser [K14233]
- CEJ39_04110: tRNA-Ser [K14233]
- CEJ39_04070: tRNA-Ser [K14233]
- CEJ39_04195: tRNA-Ser [K14233]
- CEJ39_20020: tRNA-Thr [K14234]
- CEJ39_05925: tRNA-Thr [K14234]
- CEJ39_04955: tRNA-Thr [K14234]
- CEJ39_19995: tRNA-Trp [K14235]
- CEJ39_20025: tRNA-Tyr [K14236]
- CEJ39_16980: tRNA-Val [K14237]
- CEJ39_12710: tRNA-Val [K14237]
- CEJ39_12700: tRNA-Val [K14237]
- CEJ39_12725: tRNA-Val [K14237]
- CEJ39_10985: tRNA-Sec [K14238]

The pathway described above: Aminoacyl-tRNA biosynthesis - Rhodococcus pyridinivorans TG9
KEGG pathway rby00970
Class: Genetic Information Processing > Translation
